Central Metabolism in an organism or community that the file does not name
Subsystem of lane821s003041_shovill (franciscozorrilla/soil_auxo), a genome-scale metabolic model of an organism or community that the file does not name. It holds 3 reactions and 5 genes.
The model file names no subsystems; reactions are grouped by the subsystem or pathway that their identifiers have in BiGG, VMH, KEGG or MetaCyc, so a group may be only a fragment of its pathway.

- 3-Hydroxypropanal + H+ + NADH <=> 1,3-Propanediol + NAD+ in the cytosol. 1,3-propanediol dehydrogenase (EC 1.1.1.202), encoded by contig00002_82 or contig00019_94.
- Butanoyl-CoA <=> Isobutyryl-CoA in the cytosol. Isobutyryl-CoA mutase (EC 5.4.99.13), encoded by contig00013_26.
- Acetoacetate + Succinyl-CoA <=> Acetoacetyl-CoA + Succinate in the cytosol. 3-oxoacid CoA-transferase (Succinyl-CoA: acetoacetate) (EC 2.8.3.5), encoded by contig00016_46 or contig00016_47 or (contig00016_46 and contig00016_47).

Genes: contig00002_82, contig00019_94, contig00013_26, contig00016_46, contig00016_47